blankName (saracardoso/Metabolic_Models): Riboflavin metabolism
Organism: Homo sapiens
6 reactions and 13 genes.

1. MAR06509, EC 3.6.1.9, 3.6.1.18
   FAD + H2O => AMP + FMN + 2 H+  (cytosol)
   Genes: ENPP3 or ENPP1
   Evidence: PMID 11579996, 11946484, 1315502, 5636362, 8881717, 9211338
   Rhea 13890, 13889; KEGG R00160; MetaNetX MNXR99209 Closed in the default model.

2. MAR06507, EC 3.1.3.2
   FMN + H2O => Pi + riboflavin  (cytosol)
   Genes: ACP3 or ACP5 or ACP4 or ACP1 or PXYLP1 or ACP6 or ACP7
   Evidence: PMID 12623014, 14630025
   Rhea 35588, 35587; KEGG R00548; MetaNetX MNXR95393 Closed in the default model.

3. MAR06506, EC 2.7.1.26
   ATP + riboflavin => ADP + FMN + H+  (cytosol)
   Genes: RFK
   Evidence: PMID 12623014, 14630025
   Rhea 14358, 14357; KEGG R00549; MetaNetX MNXR103429

4. MAR06508, EC 2.7.7.2
   ATP + FMN + H+ => FAD + PPi  (cytosol)
   Genes: FLAD1 or LENEP
   Evidence: PMID 16643857, 2157358, 6298797
   Rhea 17238, 17237; KEGG R00161; MetaNetX MNXR95501

5. MAR06510, EC 1.5.1.38
   FAD + H+ + NADH => FADH2 + NAD+  (cytosol)
   Evidence: PMID 10620517
   KEGG R09748; MetaNetX MNXR99215 Closed in the default model.

6. MAR06511, EC 1.5.1.30
   FAD + H+ + NADPH => FADH2 + NADP+  (cytosol)
   Genes: BLVRB
   Evidence: PMID 10620517
   KEGG R09520; MetaNetX MNXR99216